Organism: Pseudomonas aeruginosa
Category: Metabolite Pathway / Metabolic
Propagated by homology from SMP0446640

Description:
N-decanoyl-L-homoserine lactone (C10-HSL) is a quorum sensing signaling molecule produced by certain Gram-negative bacteria, such as Pseudomonas species, that enables the coordination of group behaviors like biofilm formation, virulence factor production, and motility. The biosynthesis of C10-HSL is catalyzed by acyl-homoserine lactone (AHL) synthase enzymes, typically homologs of LuxI. The biosynthetic pathway begins with L-homoserine, which serves as the core backbone of the molecule. The C10 fatty acyl group, derived from decanoyl-CoA, is transferred by the AHL synthase enzyme, forming an amide bond with the amino group of L-homoserine. This intermediate is then cyclized to form the lactone ring, resulting in the production of N-decanoyl-L-homoserine lactone (C10-HSL). Additionally, certain LuxI homologs can modify the acyl group to include a keto group at the third carbon, resulting in the production of N-(3-oxodecanoyl)-L-homoserine lactone (3-oxo-C10-HSL). Both C10-HSL and 3-oxo-C10-HSL act as quorum sensing molecules, diffusing into the extracellular space where their concentration builds as the bacterial population grows. When the concentration of these molecules reaches a critical threshold, they bind to LuxR-type receptors, forming complexes that activate the transcription of genes involved in quorum sensing-regulated behaviors. This system allows bacteria to synchronize their actions in response to population density, enhancing their ability to form biofilms, regulate virulence, and adapt to changing environmental conditions.

Pathway: Quorum sensing: N-decanoyl-L-homoserine lactone (C10-HSL) and N-(3-Oxodecanoyl)-L-homoserine lactone Biosynthesis (SMP0666943)